Path2Models BMID000000140631: Amino sugar and nucleotide sugar metabolism
Organism: Blattabacterium sp. subsp. Periplaneta americana (strain BPLAN)
6 reactions and 4 genes.
The model assigns no subsystems; reactions are grouped by the KEGG pathway of their KEGG reaction, so a group may be only a fragment of its pathway. Arrows are two-way because the pipeline did not curate directions.

1. D-mannose 6-phosphate 1,6-phosphomutase, EC 5.4.2.8
   alpha-D-mannose 1-phosphate(2-) ⇌ D-mannopyranose 6-phosphate(2-)  (intracellular)
   Genes: BPLAN_476

2. Phosphoenolpyruvate:UDP-N-acetyl-D-glucosamine 1-carboxyvinyl-transferase, EC 2.5.1.7
   UDP-N-acetyl-alpha-D-glucosamine(2-) + phosphoenolpyruvate ⇌ UDP-N-acetyl-3-O-(1-carboxylatovinyl)-alpha-D-glucosamine + phosphate  (intracellular)
   Genes: BPLAN_499

3. UDP-N-acetylmuramate:NADP+ oxidoreductase, EC 1.1.1.158
   H(+) + NADH(2-) + UDP-N-acetyl-3-O-(1-carboxylatovinyl)-alpha-D-glucosamine ⇌ UDP-N-acetyl-alpha-D-muramate + NAD(+)  (intracellular)
   Genes: BPLAN_266

4. UDP-N-acetylmuramate:NADP+ oxidoreductase, EC 1.1.1.158
   H(+) + UDP-N-acetyl-3-O-(1-carboxylatovinyl)-alpha-D-glucosamine + NADPH ⇌ NADP(+) + UDP-N-acetyl-alpha-D-muramate  (intracellular)
   Genes: BPLAN_266

5. L-glutamine:D-fructose-6-phosphate isomerase (deaminating), EC 2.6.1.16
   L-glutamine zwitterion + beta-D-fructofuranose 6-phosphate(2-) ⇌ 2-ammonio-2-deoxy-D-glucopyranose 6-phosphate(1-) + L-glutamate  (intracellular)
   Genes: BPLAN_351

6. D-glucosamine-6-phosphate aminohydrolase (ketol isomerizing), EC 3.5.99.6
   H2O + 2-ammonio-2-deoxy-D-glucopyranose 6-phosphate(1-) ⇌ NH4(+) + beta-D-fructofuranose 6-phosphate(2-)  (intracellular)
   Genes: BPLAN_351